SRR9275238.asm1 (Gibbons-Lab/2021_microbiome_course_data): Transport (part 1 of 2)
Organism: an organism or community that the file does not name
166 reactions and 110 genes.
The model file names no subsystems; reactions are grouped by the subsystem or pathway that their identifiers have in BiGG, VMH, KEGG or MetaCyc, so a group may be only a fragment of its pathway.

- 2-Phosphoglycolate [extracellular space] + H+ [extracellular space] <=> 2-Phosphoglycolate [cytosol] + H+ [cytosol]. 2 Phosphoglycolate transport inout via proton symport, no gene assigned. MetaNetX MNXR94822.
- 3 methylbutanoic acid [cytosol] + H+ [cytosol] <=> 3 methylbutanoic acid [extracellular space] + H+ [extracellular space]. 3 methylbutanoic acid transport H symport, no gene assigned.
- 4-Hydroxy-benzyl alcohol [extracellular space] <=> 4-Hydroxy-benzyl alcohol [cytosol]. MNXR68734, no gene assigned.
- Trans 4 Hydroxy L proline [extracellular space] <=> Trans 4 Hydroxy L proline [cytosol]. Trans-4-Hydroxy-L-proline transport (transport mechanism unknown - evidence from biolog data), no gene assigned.
- Acetoacetate [extracellular space] <=> Acetoacetate [cytosol]. Acetoacetate transport (transport mechanism unknown - evidence from biolog data), no gene assigned.
- N-Acetyl-D-glucosamine [extracellular space] + Phosphoenolpyruvate [cytosol] => N-Acetyl-D-glucosamine 6-phosphate [cytosol] + Pyruvate [cytosol]. N-Acetyl-D-glucosamine transport via PEP:Pyr PTS, encoded by k141_0_58 or k141_44_45 or (k141_0_58 and k141_44_45). MetaNetX MNXR95253.
- D-Galactose [extracellular space] + Phosphoenolpyruvate [cytosol] <=> D-Galactose 6-phosphate [cytosol] + Pyruvate [cytosol]. Galactose transport via PTS, encoded by k141_0_58.
- L-Alanine [extracellular space] + ATP [cytosol] + H2O [cytosol] => ADP [cytosol] + L-Alanine [cytosol] + H+ [cytosol] + Phosphate [cytosol]. L-alanine transport via ABC system, encoded by k141_24_49 or k141_45_89 or k141_46_49 or k141_7_33 or (k141_61_19 and k141_61_20 and k141_61_21 and k141_61_22). MetaNetX MNXR95703.
- Arbutin 6-phosphate [extracellular space] <=> Arbutin 6-phosphate [cytosol]. ARBT6Pt, no gene assigned.
- Arbutin [extracellular space] + Phosphoenolpyruvate [cytosol] => Arbutin 6-phosphate [cytosol] + Pyruvate [cytosol]. Arbutin transport via PEPPyr PTS, encoded by k141_0_58 or (k141_0_58 and k141_44_45). Rhea 34943, 34944; MetaNetX MNXR95932.
- L-Arabinose [extracellular space] + ATP [cytosol] + H2O [cytosol] => ADP [cytosol] + L-Arabinose [cytosol] + H+ [cytosol] + Phosphate [cytosol]. L-arabinose transport via ABC system (EC 3.6.3.17), encoded by k141_45_4 or (k141_14_101 and k141_24_17 and k141_45_100). MetaNetX MNXR95935.
- L-Arabinose [extracellular space] + H+ [extracellular space] => L-Arabinose [cytosol] + H+ [cytosol]. L-arabinose transport via proton symport, encoded by k141_24_17 or k141_44_46. MetaNetX MNXR95936.
- L-Ascorbate [extracellular space] + Phosphoenolpyruvate [cytosol] => L-ascorbate-6-phosphate [cytosol] + Pyruvate [cytosol]. L-ascorbate transport via PEP:Pyr PTS, encoded by k141_0_58.
- Arsenite [cytosol] <=> Arsenite [extracellular space]. Arsenite transport via diffusion (extracellular to cytoplasm), no gene assigned.
- L-Aspartate [extracellular space] + ATP [cytosol] + H2O [cytosol] => ADP [cytosol] + L-Aspartate [cytosol] + H+ [cytosol] + Phosphate [cytosol]. L-aspartate transport via ABC system (EC 3.6.3.21), encoded by k141_24_49 or k141_45_89 or k141_46_49 or k141_7_33 or (k141_46_49 and k141_7_33). Rhea 29039, 29040; MetaNetX MNXR96103.
- Beta-Alanine [extracellular space] + H+ [extracellular space] => Beta-Alanine [cytosol] + H+ [cytosol]. Beta Alanine transport in via proton symport, encoded by k141_26_59. Rhea 29459, 29460; MetaNetX MNXR96212.
- ATP [cytosol] + Biotin [extracellular space] + H2O [cytosol] => ADP [cytosol] + Biotin [cytosol] + H+ [cytosol] + Phosphate [cytosol]. Biotin ABC transporter, encoded by k141_46_71 and k141_54_6.
- ATP [cytosol] + Calcium [cytosol] + H2O [cytosol] => ADP [cytosol] + Calcium [extracellular space] + H+ [cytosol] + Phosphate [cytosol]. Calcium efflux  via ABC system (EC 3.6.3.8), encoded by k141_13_24. Rhea 18105, 18106; MetaNetX MNXR96435.
- ATP [cytosol] + Cadmium [cytosol] + H2O [cytosol] => ADP [cytosol] + Cadmium [extracellular space] + H+ [cytosol] + Phosphate [cytosol]. Cadmium transport out via ABC system (EC 3.6.3.3, 3.6.3.46), encoded by k141_29_6. Rhea 12132, 12133; MetaNetX MNXR96495.
- ATP [cytosol] + Cellobiose [extracellular space] + H2O [cytosol] => ADP [cytosol] + Cellobiose [cytosol] + H+ [cytosol] + Phosphate [cytosol]. Cellobiose transport via ATP transporter, encoded by k141_14_39 and k141_48_1 and k141_53_20. MetaNetX MNXR96587.
- ATP [cytosol] + Choline [extracellular space] + H2O [cytosol] => ADP [cytosol] + Choline [cytosol] + H+ [cytosol] + Phosphate [cytosol]. Choline transport via ABC system, encoded by k141_4_16 or (k141_24_9 and k141_32_7 and k141_60_49). Rhea 38715, 38716; MetaNetX MNXR96691.
- ATP [cytosol] + Chsterol c [extracellular space] + H2O [cytosol] => ADP [cytosol] + Chsterol c [cytosol] + H+ [cytosol] + Phosphate [cytosol]. MNXR1163, no gene assigned.
- CoA [extracellular space] <=> CoA [cytosol]. COAt, no gene assigned. MetaNetX MNXR96815.
- Cytosine [extracellular space] + H+ [extracellular space] => Cytosine [cytosol] + H+ [cytosol]. Cytosine transport in via proton symport, encoded by k141_0_193 or k141_0_195. Rhea 29935, 29936; MetaNetX MNXR96929.
- ATP [cytosol] + L-Cysteine [extracellular space] + H2O [cytosol] => ADP [cytosol] + L-Cysteine [cytosol] + H+ [cytosol] + Phosphate [cytosol]. L-cysteine transport via ABC system (EC 3.6.3.21), encoded by k141_24_49 or k141_45_89 or k141_46_49 or k141_7_33 or (k141_7_33 and k141_7_35). Rhea 29783, 29784; MetaNetX MNXR97025.
- D-Alanine [extracellular space] + H+ [extracellular space] => D-Alanine [cytosol] + H+ [cytosol]. D-alanine transport via proton symport, encoded by k141_24_47 or k141_24_51. Rhea 28903, 28904; MetaNetX MNXR97135.
- Dextrin [extracellular space] + H+ [extracellular space] => Dextrin [cytosol] + H+ [cytosol]. Dextrin transport in via proton symport, no gene assigned. MetaNetX MNXR97260.
- Ala L asp L [extracellular space] + ATP [cytosol] + H2O [cytosol] => ADP [cytosol] + Ala L asp L [cytosol] + H+ [cytosol] + Phosphate [cytosol]. Dipeptide transport via ABC system  ala asp, encoded by k141_14_41 and k141_14_42 and k141_14_79. Rhea 37263, 37264; MetaNetX MNXR97467.
- ATP [cytosol] + Gly glu L [extracellular space] + H2O [cytosol] => ADP [cytosol] + Gly glu L [cytosol] + H+ [cytosol] + Phosphate [cytosol]. Dipeptide transport via ABC system  gly glu, encoded by k141_14_41 and k141_14_42 and k141_14_79. MetaNetX MNXR97468.
- ATP [cytosol] + H2O [cytosol] + Met L ala L C8H16N2O3S [extracellular space] => ADP [cytosol] + H+ [cytosol] + Met L ala L C8H16N2O3S [cytosol] + Phosphate [cytosol]. Dipeptide transport via ABC system  met ala, encoded by k141_14_41 and k141_14_42 and k141_14_79. MetaNetX MNXR97470.
- ATP [cytosol] + Gly asp L [extracellular space] + H2O [cytosol] => ADP [cytosol] + Gly asp L [cytosol] + H+ [cytosol] + Phosphate [cytosol]. Dipeptide transport via ABC system  gly asp, encoded by k141_14_41 and k141_14_42 and k141_14_79. MetaNetX MNXR142734.
- ATP [cytosol] + Gly pro L C7H12N2O3 [extracellular space] + H2O [cytosol] => ADP [cytosol] + Gly pro L C7H12N2O3 [cytosol] + H+ [cytosol] + Phosphate [cytosol]. Dipeptide transport via ABC system  gly pro L, encoded by k141_14_41 and k141_14_42 and k141_14_79. MetaNetX MNXR97472.
- ATP [cytosol] + Cys Gly [extracellular space] + H2O [cytosol] => ADP [cytosol] + Cys Gly [cytosol] + H+ [cytosol] + Phosphate [cytosol]. Dipeptide transport via ABC system  cgly, encoded by k141_14_41 and k141_14_42 and k141_14_79. MetaNetX MNXR96656.
- Ala L glu L [extracellular space] + ATP [cytosol] + H2O [cytosol] => ADP [cytosol] + Ala L glu L [cytosol] + H+ [cytosol] + Phosphate [cytosol]. Dipeptide transport via ABC system  ala glu, encoded by k141_14_41 and k141_14_42 and k141_14_79. MetaNetX MNXR97474.
- ATP [cytosol] + Gly asn L [extracellular space] + H2O [cytosol] => ADP [cytosol] + Gly asn L [cytosol] + H+ [cytosol] + Phosphate [cytosol]. Dipeptide transport via ABC system  gly asn, encoded by k141_14_41 and k141_14_42 and k141_14_79. MetaNetX MNXR97479.
- 5'-deoxyribose [cytosol] => 5'-deoxyribose [extracellular space]. 5-Deoxy-D-ribose transport by diffusion, no gene assigned.
- H+ [extracellular space] + D-Serine [extracellular space] => H+ [cytosol] + D-Serine [cytosol]. D-serine transport via proton symport, encoded by k141_24_47 or k141_24_51. MetaNetX MNXR97798.
- 1-deoxy-D-xylulose [extracellular space] <=> 1-deoxy-D-xylulose [periplasm]. 1-deoxy-d-xyluose transport, no gene assigned. Rhea 28446, 28447; MetaNetX MNXR97833.
- ATP [cytosol] + Fe2+ [extracellular space] + H2O [cytosol] => ADP [cytosol] + Fe2+ [cytosol] + H+ [cytosol] + Phosphate [cytosol]. Iron (II) transport via ABC system, encoded by k141_26_3 or k141_26_35 or k141_37_44 or k141_53_9. MetaNetX MNXR99504.
- ATP [cytosol] + Iron (Fe3+) [extracellular space] + H2O [cytosol] => ADP [cytosol] + Iron (Fe3+) [cytosol] + H+ [cytosol] + Phosphate [cytosol]. Iron (III) transport via ABC system (EC 3.6.3.30), encoded by k141_0_133 or k141_26_35 or k141_37_3 or k141_37_44 or k141_48_5 or k141_5_5. Rhea 12332, 12333; MetaNetX MNXR99525.
- Iron (Fe3+) [extracellular space] <=> Iron (Fe3+) [cytosol]. Ferric iron uptake, plasma membrane, encoded by k141_0_14. Rhea 34971, 34972; MetaNetX MNXR99522.
- ATP [cytosol] + 2 Citrate [extracellular space] + Iron (Fe3+) [extracellular space] + H2O [cytosol] => ADP [cytosol] + 2 Citrate [cytosol] + Iron (Fe3+) [cytosol] + H+ [cytosol] + Phosphate [cytosol]. Iron  III  dicitrate transport via ABC system, encoded by k141_37_44 or k141_7_23. MetaNetX MNXR99538.
- D-Fructose [extracellular space] + Phosphoenolpyruvate [cytosol] => D-Fructose 1-phosphate [cytosol] + Pyruvate [cytosol]. D-fructose transport via PEP:Pyr PTS, encoded by k141_0_58. MetaNetX MNXR99661.
- D-Fructose [periplasm] + H+ [periplasm] => D-Fructose [cytosol] + H+ [cytosol]. D-fructose transport in via proton symport (periplasm), encoded by k141_44_46. MetaNetX MNXR99664.
- ATP [cytosol] + Galactomannan(n=4 repeat units mannose, alpha-1,4 man) [extracellular space] + H2O [cytosol] => ADP [cytosol] + Galactomannan(n=4 repeat units mannose, alpha-1,4 man) [cytosol] + H+ [cytosol] + Phosphate [cytosol]. Galactomannan transport via ABC system, encoded by k141_14_39 and k141_14_40 and k141_45_106. MetaNetX MNXR99989.
- ATP [cytosol] + Galactomannan(n=6 repeat units mannose, alpha-1,4 man) [extracellular space] + H2O [cytosol] => ADP [cytosol] + Galactomannan(n=6 repeat units mannose, alpha-1,4 man) [cytosol] + H+ [cytosol] + Phosphate [cytosol]. Galactomannan transport via ABC system, encoded by k141_14_39 and k141_14_40 and k141_45_106. MetaNetX MNXR99994.
- Galactitol [extracellular space] + Phosphoenolpyruvate [cytosol] => Galactitol 1-phosphate [cytosol] + Pyruvate [cytosol]. Galactitol transport via PEP:Pyr PTS, encoded by k141_0_58. MetaNetX MNXR100018.
- ATP [cytosol] + D-Galactose [extracellular space] + H2O [cytosol] => ADP [cytosol] + D-Galactose [cytosol] + H+ [cytosol] + Phosphate [cytosol]. D-galactose transport via ABC system (EC 3.6.3.17), encoded by k141_44_34 or k141_46_61. MetaNetX MNXR100023.
- D-Galactose [extracellular space] + H+ [extracellular space] => D-Galactose [cytosol] + H+ [cytosol]. D galactose transport in via proton symport, encoded by k141_44_46 or k141_60_75. Rhea 29019, 29020; MetaNetX MNXR100026.
- D-Glucosamine [extracellular space] + Phosphoenolpyruvate [cytosol] => D-Glucosamine 6-phosphate [cytosol] + Pyruvate [cytosol]. D-glucosamine transport via PEP:Pyr PTS, encoded by k141_0_58 or k141_44_45. MetaNetX MNXR100034.
- ATP [cytosol] + D-Glucose [extracellular space] + H2O [cytosol] => ADP [cytosol] + D-Glucose [cytosol] + H+ [cytosol] + Phosphate [cytosol]. D-glucose transport via ABC system (EC 3.6.3.17), encoded by k141_44_34 or (k141_0_44 and k141_24_16) or (k141_0_44 and k141_13_31 and k141_55_44) or (k141_13_31 and k141_14_101 and k141_14_102 and k141_45_4). MetaNetX MNXR100236.
- D-Glucose [extracellular space] + Phosphoenolpyruvate [cytosol] => D-Glucose 6-phosphate [cytosol] + Pyruvate [cytosol]. D-glucose transport via PEP:Pyr PTS, encoded by k141_0_58 or k141_44_45 or (k141_0_58 and k141_44_45). MetaNetX MNXR100237.
- ATP [cytosol] + L-Glutamine [extracellular space] + H2O [cytosol] => ADP [cytosol] + L-Glutamine [cytosol] + H+ [cytosol] + Phosphate [cytosol]. L-glutamine transport via ABC system (EC 3.6.3.21), encoded by k141_24_49 or k141_45_89 or k141_46_49 or k141_7_33 or k141_8_52 or (k141_45_88 and k141_46_49) or (k141_45_89 and k141_7_34) or (k141_46_50 and k141_8_52) or (k141_46_49 and k141_46_50 and k141_46_51 and k141_7_33) or (k141_7_33 and k141_7_34 and k141_7_35 and k141_7_36). Rhea 29895, 29896; MetaNetX MNXR100258.
- ATP [cytosol] + Beta-1,3/1,4-glucan (Barley, n=6, Glc beta1->3,4 Glc) [extracellular space] + H2O [cytosol] => ADP [cytosol] + Beta-1,3/1,4-glucan (Barley, n=6, Glc beta1->3,4 Glc) [cytosol] + H+ [cytosol] + Phosphate [cytosol]. Glucan transport via ATP transporter, no gene assigned. MetaNetX MNXR100279.
- ATP [cytosol] + Beta-1,3/1,4-glucan (Barley, n=4, Glc beta1->3,4 Glc) [extracellular space] + H2O [cytosol] => ADP [cytosol] + Beta-1,3/1,4-glucan (Barley, n=4, Glc beta1->3,4 Glc) [cytosol] + H+ [cytosol] + Phosphate [cytosol]. Glucan transport via ATP transporter, no gene assigned. MetaNetX MNXR100280.
- ATP [cytosol] + L-Glutamate [extracellular space] + H2O [cytosol] => ADP [cytosol] + L-Glutamate [cytosol] + H+ [cytosol] + Phosphate [cytosol]. L-glutamate transport via ABC system (EC 3.6.3.21), encoded by k141_24_49 or k141_45_89 or k141_46_49 or k141_7_33 or (k141_45_88 and k141_46_49) or (k141_46_49 and k141_7_33). Rhea 29035, 29036; MetaNetX MNXR100299.
- ATP [cytosol] + Glycine betaine [extracellular space] + H2O [cytosol] => ADP [cytosol] + Glycine betaine [cytosol] + H+ [cytosol] + Phosphate [cytosol]. Glycine betaine transport via ABC system, encoded by k141_43_21 or k141_4_16 or (k141_24_9 and k141_32_7 and k141_60_49). Rhea 32783, 32784; MetaNetX MNXR100314.
- ATP [cytosol] + Glycerol 3-phosphate [extracellular space] + H2O [cytosol] => ADP [cytosol] + Glycerol 3-phosphate [cytosol] + H+ [cytosol] + Phosphate [cytosol]. Sn-Glycerol 3-phosphate transport via ABC system (EC 3.6.3.20), encoded by (k141_0_43 and k141_22_8 and k141_24_16) or (k141_13_31 and k141_24_16 and k141_55_45). Rhea 21668, 21669; MetaNetX MNXR100320.
- ATP [cytosol] + Glycine [periplasm] + H2O [cytosol] => ADP [cytosol] + Glycine [cytosol] + H+ [cytosol] + Phosphate [cytosol]. Glycine transport via ABC system, encoded by (k141_46_49 and k141_46_51 and k141_7_34) or (k141_61_19 and k141_61_20 and k141_61_21 and k141_61_22). MetaNetX MNXR100367.
- ATP [cytosol] + Reduced glutathione [extracellular space] + H2O [cytosol] => ADP [cytosol] + Reduced glutathione [cytosol] + H+ [cytosol] + Phosphate [cytosol]. Glutathione transport, encoded by k141_14_79 or (k141_14_40 and k141_14_79) or (k141_14_41 and k141_14_79) or (k141_46_49 and k141_7_33) or (k141_7_33 and k141_7_35) or (k141_14_39 and k141_45_104 and k141_45_105) or (k141_14_40 and k141_14_41 and k141_14_79).
- Hydrogen sulfide [cytosol] <=> Hydrogen sulfide [extracellular space]. H2s transport (diffusion), spontaneous (no gene). MetaNetX MNXR100494.
- ATP [cytosol] + H2O [cytosol] + Hexanesulfonate [extracellular space] => ADP [cytosol] + H+ [cytosol] + Hexanesulfonate [cytosol] + Phosphate [cytosol]. Hexanesulfonate transport via ABC system, encoded by k141_0_182. MetaNetX MNXR100620.
- 3-[(3aS,4S,5R,7aS)-5-hydroxy-7a-methyl-1-oxo-octahydro-1H-indene-4-carboxylate [extracellular space] <=> 3-[(3aS,4S,5R,7aS)-5-hydroxy-7a-methyl-1-oxo-octahydro-1H-indene-4-carboxylate [cytosol]. THIA Transport, no gene assigned.
- ATP [cytosol] + H2O [cytosol] + L-Histidine [extracellular space] => ADP [cytosol] + H+ [cytosol] + L-Histidine [cytosol] + Phosphate [cytosol]. L-histidine transport via ABC system (EC 3.6.3.21), encoded by k141_24_49 or k141_45_89 or k141_46_49 or k141_7_33. Rhea 29891, 29892; MetaNetX MNXR100644.
- H+ [extracellular space] + L-Histidine [extracellular space] => H+ [cytosol] + L-Histidine [cytosol]. L histidine reversible transport via proton symport, encoded by k141_26_59. Rhea 37047, 37048; MetaNetX MNXR100645.
- 4-Amino-5-hydroxymethyl-2-methylpyrimidine [extracellular space] + ATP [cytosol] + H2O [cytosol] => 4-Amino-5-hydroxymethyl-2-methylpyrimidine [cytosol] + ADP [cytosol] + H+ [cytosol] + Phosphate [cytosol]. Hydroxymethl pyrimidine phosphate ABC transport, encoded by k141_12_17.
- ATP [cytosol] + H2O [cytosol] + L-Isoleucine [extracellular space] => ADP [cytosol] + H+ [cytosol] + L-Isoleucine [cytosol] + Phosphate [cytosol]. L-isoleucine transport via ABC system, encoded by k141_24_49 or k141_45_89 or k141_46_49 or k141_7_33 or (k141_61_19 and k141_61_20 and k141_61_21 and k141_61_22). Rhea 29819, 29820; MetaNetX MNXR100821.
- H+ [extracellular space] + L-Isoleucine [extracellular space] => H+ [cytosol] + L-Isoleucine [cytosol]. L isoleucine reversible transport via proton symport, encoded by k141_44_5 or k141_49_65 or (k141_44_5 and k141_44_6). MetaNetX MNXR100822.
- Myo-Inositol [extracellular space] <=> Myo-Inositol [cytosol]. Myo-Inositol transport (transport mechanism unknown - evidence from biolog data), no gene assigned.
- ATP [cytosol] + H2O [cytosol] + Myo-Inositol [extracellular space] => ADP [cytosol] + H+ [cytosol] + Myo-Inositol [cytosol] + Phosphate [cytosol]. Inositol transport in via ABC transport, encoded by k141_13_31. MetaNetX MNXR100846.
- H+ [extracellular space] + Myo-Inositol [extracellular space] => H+ [cytosol] + Myo-Inositol [cytosol]. Inositol transport in via proton symport, encoded by k141_14_49 or k141_44_46. MetaNetX MNXR100841.
- ATP [cytosol] + H2O [cytosol] + Lactose [extracellular space] => ADP [cytosol] + H+ [cytosol] + Lactose [cytosol] + Phosphate [cytosol]. Lactose transport via ABC system (import), encoded by (k141_0_44 and k141_24_16) or (k141_22_8 and k141_45_95). MetaNetX MNXR101024.
- L-Cysteate [extracellular space] + ATP [cytosol] + H2O [cytosol] => L-Cysteate [cytosol] + ADP [cytosol] + H+ [cytosol] + Phosphate [cytosol]. Cysteate transport via ABC system, encoded by k141_0_182. MetaNetX MNXR101033.
- ATP [cytosol] + H2O [cytosol] + L-Leucine [extracellular space] => ADP [cytosol] + H+ [cytosol] + L-Leucine [cytosol] + Phosphate [cytosol]. L-leucine transport via ABC system, encoded by k141_24_49 or k141_45_89 or k141_46_49 or k141_7_33 or (k141_61_19 and k141_61_20 and k141_61_21 and k141_61_22). Rhea 29807, 29808; MetaNetX MNXR101054.
- L-Leucine [periplasm] + Sodium [periplasm] <=> L-Leucine [cytosol] + Sodium [cytosol]. L-leucine transport in via sodium symport, encoded by k141_49_65. Rhea 29263, 29264; MetaNetX MNXR101056.
- H+ [extracellular space] + L-Leucine [extracellular space] => H+ [cytosol] + L-Leucine [cytosol]. L leucine reversible transport via proton symport, encoded by k141_28_5 or k141_44_5 or k141_49_65 or (k141_44_5 and k141_44_6). MetaNetX MNXR101055.
- H+ [extracellular space] + Lipoate [extracellular space] => H+ [cytosol] + Lipoate [cytosol]. Lipoate transport via proton symport, encoded by k141_45_45.
- ATP [cytosol] + H2O [cytosol] + Laminaribiose [extracellular space] => ADP [cytosol] + H+ [cytosol] + Laminaribiose [cytosol] + Phosphate [cytosol]. Laminoribiose transport via ABC-transporter, encoded by k141_44_34. MetaNetX MNXR101099.
- ATP [cytosol] + H2O [cytosol] + Maltoheptaose [extracellular space] => ADP [cytosol] + H+ [cytosol] + Maltoheptaose [cytosol] + Phosphate [cytosol]. MALTHPabc, encoded by k141_0_44 and k141_13_31 and k141_55_44. MetaNetX MNXR101352.
- ATP [cytosol] + H2O [cytosol] + Maltohexaose [extracellular space] => ADP [cytosol] + H+ [cytosol] + Maltohexaose [cytosol] + Phosphate [cytosol]. Maltohexaose transport via ABC system, encoded by k141_13_31 and k141_24_16 and k141_24_17 and k141_45_100. MetaNetX MNXR101353.
- ATP [cytosol] + H2O [cytosol] + Maltotriose [extracellular space] => ADP [cytosol] + H+ [cytosol] + Maltotriose [cytosol] + Phosphate [cytosol]. Maltotriose transport via ABC system (EC 3.6.3), encoded by k141_24_16 or k141_44_34 or (k141_13_31 and k141_24_16 and k141_24_17 and k141_45_100). MetaNetX MNXR101358.
- ATP [cytosol] + H2O [cytosol] + Maltose [extracellular space] => ADP [cytosol] + H+ [cytosol] + Maltose [cytosol] + Phosphate [cytosol]. Maltose transport via ABC system (EC 3.6.3.19), encoded by k141_13_31 or k141_24_16 or k141_44_34 or (k141_0_44 and k141_24_16) or (k141_14_102 and k141_24_16) or (k141_24_16 and k141_24_17) or (k141_0_44 and k141_13_31 and k141_55_44) or (k141_24_16 and k141_24_17 and k141_45_100) or (k141_55_44 and k141_55_45 and k141_55_46) or (k141_13_31 and k141_14_101 and k141_14_102 and k141_45_4). Rhea 22132, 22133; MetaNetX MNXR101362.